ecoli_k12_genome (kshitijtandon/fisabio-gapseq-workshop): pyridoxal 5'-phosphate biosynthesis I
Organism: an organism or community that the file does not name
13 reactions and 9 genes.

1. Pyridoxamine-5'-phosphate:oxygen oxidoreductase (deaminating) (rxn00208_c0), EC 1.4.3.5
   H2O + O2 + Pyridoxamine phosphate => H2O2 + NH3 + Pyridoxal phosphate  (cytosol)
   Genes: NP_416155.1
   KEGG R00277; MetaNetX MNXR103355

2. pyridoxine 5'-phosphate oxidase (anaerboic (rxn09071_c0), EC 1.4.3.5
   NAD + Pyridoxine phosphate <=> H+ + NADH + Pyridoxal phosphate  (cytosol)
   Genes: NP_416155.1

3. Pyridoxamine:oxygen oxidoreductase (deaminating) (rxn01251_c0), EC 1.4.3.5
   H2O + O2 + PM => H2O2 + NH3 + Pyridoxal  (cytosol)
   Genes: NP_416155.1
   KEGG R01710; MetaNetX MNXR103367

4. Pyridoxine:oxygen oxidoreductase (deaminating) (rxn01252_c0), EC 1.4.3.5
   O2 + Pyridoxol => H2O2 + Pyridoxal  (cytosol)
   Genes: NP_414845.1 or NP_416155.1
   KEGG R01711; MetaNetX MNXR103363

5. D-erythrose 4-phosphate:NAD+ oxidoreductase (rxn01331_c0), EC 1.2.1.72
   H2O + NAD + D-Erythrose4-phosphate <=> 2 H+ + NADH + 4-Phosphoerythronate  (cytosol)
   Genes: NP_416293.1 or NP_417402.1
   KEGG R01825; MetaNetX MNXR97842

6. 4-phospho-D-erythronate:NAD+ 2-oxidoreductase (rxn02939_c0), EC 1.1.1.290
   NAD + 4-Phosphoerythronate <=> H+ + NADH + 2-Oxo-3-hydroxy-4-phosphobutanoate  (cytosol)
   Genes: NP_416823.1
   KEGG R04210; MetaNetX MNXR102495

7. O-Phospho-4-hydroxy-L-threonine:2-oxoglutarate aminotransferase (rxn03445_c0), EC 2.6.1.52
   2-Oxoglutarate + 4-(Phosphonooxy)-threonine <=> L-Glutamate + 2-Oxo-3-hydroxy-4-phosphobutanoate  (cytosol)
   Genes: NP_415427.1
   KEGG R05085; MetaNetX MNXR102169

8. 3-Phosphoserine:2-oxoglutarate aminotransferase (rxn02914_c0), EC 2.6.1.52
   2-Oxoglutarate + phosphoserine <=> L-Glutamate + 3-Phosphonooxypyruvate  (cytosol)
   Genes: NP_415427.1
   KEGG R04173; MetaNetX MNXR103225

9. 1-Deoxy-D-xylulose-5-phosphate pyruvate-lyase (carboxylating) (rxn03909_c0), EC 2.2.1.7, 4.1.3.37
   H+ + Pyruvate + Glyceraldehyde3-phosphate => CO2 + 1-deoxy-D-xylulose5-phosphate  (cytosol)
   Genes: NP_414954.1
   KEGG R05636; MetaNetX MNXR97831

10. pyridoxine 5'-phosphate synthase (rxn04070_c0), EC 2.6.99.2
   1-deoxy-D-xylulose5-phosphate + 3-Amino-2-oxopropyl phosphate => 2 H2O + Phosphate + H+ + Pyridoxine phosphate  (cytosol)
   Genes: NP_417059.1
   KEGG R05838; MetaNetX MNXR109875

11. Pyridoxine 5-phosphate:oxygen oxidoreductase (deaminating) (rxn00209_c0), EC 1.4.3.5
   O2 + Pyridoxine phosphate => H2O2 + Pyridoxal phosphate  (cytosol)
   Genes: NP_416155.1
   KEGG R00278; MetaNetX MNXR102438

12. NAD-dependent threonine 4-phosphate dehydrogenase (rxn03951_c0), EC 1.1.1.262
   NAD + 4-(Phosphonooxy)-threonine <=> H+ + NADH + 2-Amino-3-oxo-4-phosphonooxybutyrate  (cytosol)
   Genes: NP_414594.1
   KEGG R05681; MetaNetX MNXR109761

13. 4-(phosphonooxy)threonine:NAD oxidoreductase (rxn11663_c0), EC 1.1.1.262
   NAD + 4-(Phosphonooxy)-threonine => CO2 + NADH + 3-Amino-2-oxopropyl phosphate  (cytosol)
   Genes: NP_414594.1
   KEGG R05837; MetaNetX MNXR109874